Generated by homology with MetaCyc database (JunGeng/Microbiota-D3), a genome-scale metabolic model of an organism or community that the file does not name: subsystems with one or two reactions (part 4 of 4)

- 2 CPD-20904 + Reduced-Flavoproteins => 2 CPD-20905 + Oxidized-Flavoproteins + 2 H+ in the system. cob(II)alamin reductase, encoded by WP_008118329.1.
Subsystem: cobalamin salvage (eukaryotic)

- acetaldehyde + UQH2 => ethanol + UQ in the system. ethanol dehydrogenase;alcohol dehydrogenase (EC 1.1.5.5), encoded by WP_040892930.1.
Subsystem: long chain fatty acid ester synthesis (engineered)

- 5-methoxybenzimidazole + beta-nicotinate D-ribonucleotide => 5-methoxybenzimidazole ribotide phosphate + nicotinate + H+ in the system. nicotinate-nucleotide--5-methoxybenzimidazole phosphoribosyltransferase (EC 2.4.2.21), encoded by WP_008117954.1. PMID 26246619.
Subsystem: 5-methoxybenzimidazolyl adenosylcobamide biosynthesis from adenosylcobinamide-GDP

- 1,5-anhydro-D-fructose + NADH-P-OR-NOP + H+ => 1,5-anhydro-D-mannitol + NAD(P)+ in the system. 1,5-anhydro-D-fructose reductase (EC 1.1.1.292), encoded by WP_008121414.1.
- D-glucose-6-phosphate <=> beta-D-fructofuranose 6-phosphate in the system. phosphohexose isomerase;phosphoglucose isomerase;glucose-6-phosphate isomerase;Glucose-6-phosphate isomerase;glucose 6-phosphate isomerase (EC 5.3.1.9), encoded by WP_008120866.1.
Subsystem: 1,5-anhydrofructose degradation

- methylglyoxal + NADPH + H+ => (S)-lactaldehyde + NADP+ in the system. NADPH-dependent methylglyoxal reductase;methylglyoxal reductase (NADPH-dependent) (EC 1.1.1.283), encoded by WP_116443694.1.
Subsystem: methylglyoxal degradation IV

- methylglyoxal + NADPH + H+ => (S)-lactaldehyde + NADP+ in the system. NADPH-dependent methylglyoxal reductase;methylglyoxal reductase (NADPH-dependent) (EC 1.1.1.283), encoded by WP_116443694.1.
Subsystem: methylglyoxal degradation V

- galactitol 1-phosphate + NAD+ <=> keto-D-tagatose 6-phosphate + NADH + H+ in the system. galactitol-1-phosphate 5-dehydrogenase (EC 1.1.1.251), encoded by WP_008117937.1.
- ATP + D-tagatofuranose 6-phosphate => ADP + H+ + D-tagatofuranose 1,6-bisphosphate in the system. 6-phosphotagatose kinase;D-tagatose-6-phosphate kinase (EC 2.7.1.144), encoded by WP_022361225.1.
Subsystem: galactitol degradation

- pyridin-1-ium-3,5-bisthiocarboxylate mononucleotide + Ni2+ => pyridin-1-ium-3-thioamide-5-thiocarboxylate mononucleotide Ni pincer complex + 2 H+ in the system. pyridinium-3,5-bisthiocarboxylic acid mononucleotide nickel chelatase (EC 4.99.1.12), encoded by WP_008117968.1.
- nicotinate adenine dinucleotide + hydrogencarbonate => AMP + pyridin-1-ium-3,5-dicarboxylate mononucleotide + 2 H+ in the system. pyridinium-3,5-biscarboxylic acid mononucleotide synthase (EC 2.5.1.143), encoded by WP_040893093.1.
Subsystem: nickel cofactor biosynthesis

- NADH + 3-phenyl-2-oxopropanoate + H+ => (R)-3-(phenyl)lactate + NAD+ in the system. 3-phenyl-2-oxopropanoate reductase (EC 1.1.1.110), encoded by WP_008116954.1. PMID 18566668.
Subsystem: L-phenylalanine degradation IV (mammalian, via side chain)

- NADH + 3-phenyl-2-oxopropanoate + H+ => (R)-3-(phenyl)lactate + NAD+ in the system. 3-phenyl-2-oxopropanoate reductase (EC 1.1.1.110), encoded by WP_008116954.1. PMID 18566668.
Subsystem: L-phenylalanine degradation VI (Stickland reaction)

- =>. acetyl donor transporter, encoded by WP_008115982.1 or WP_008116128.1.
Subsystem: alginate biosynthesis II (bacterial)

- S-ribosyl-L-homocysteine => autoinducer 2 + L-homocysteine in the system. S-ribosylhomocysteine lyase (EC 4.4.1.21), encoded by WP_008116790.1.
Subsystem: L-cysteine biosynthesis VI (from L-methionine)

- S-ribosyl-L-homocysteine => autoinducer 2 + L-homocysteine in the system. S-ribosylhomocysteine lyase (EC 4.4.1.21), encoded by WP_008116790.1.
Subsystem: autoinducer AI-2 biosynthesis I

- S-ribosyl-L-homocysteine => autoinducer 2 + L-homocysteine in the system. S-ribosylhomocysteine lyase (EC 4.4.1.21), encoded by WP_008116790.1.
Subsystem: autoinducer AI-2 biosynthesis II (Vibrio)

- 5-amino-6-(5-phospho-D-ribitylamino)uracil + H2O => 5-amino-6-(D-ribitylamino)uracil + phosphate in the system. 5-amino-6-(5-phospho-D-ribitylamino)uracil phosphatase (EC 3.1.3.104), encoded by WP_147674972.1.
Subsystem: toxoflavin biosynthesis

- ATP + riboflavin => ADP + FMN + H+ in the system. riboflavin kinase (EC 2.7.1.26), encoded by WP_008118034.1.
Subsystem: 5,6-dimethylbenzimidazole biosynthesis I (aerobic)

- ATP + riboflavin => ADP + FMN + H+ in the system. riboflavin kinase (EC 2.7.1.26), encoded by WP_008118034.1.
Subsystem: roseoflavin biosynthesis

- ATP + L-glutamine + malonyl-CoA + H2O => AMP + malonamoyl-CoA + L-glutamate + diphosphate + H+ in the system. malonamoyl-CoA synthetase, encoded by WP_008119170.1.
Subsystem: 6-methylpretetramide biosynthesis

- ATP + H2O => ADP + H+ + phosphate in the system. glucosyl-oleandomycin-exporting ATPase (EC 7.6.2.2), encoded by WP_008118862.1 or WP_008120223.1 or WP_040893141.1.
Subsystem: oleandomycin activation/inactivation

- ATP + D-xylulose => ADP + H+ + D-xylulose 5-phosphate in the system. D-xylulokinase;xylulose kinase;D-xyulokinase;D-xylulose kinase (EC 2.7.1.17), encoded by WP_040893019.1.
Subsystem: D-arabitol degradation

- ATP + D-xylulose => ADP + H+ + D-xylulose 5-phosphate in the system. D-xylulokinase;xylulose kinase;D-xyulokinase;D-xylulose kinase (EC 2.7.1.17), encoded by WP_040893019.1.
Subsystem: D-xylose degradation I

- ATP + D-xylulose => ADP + H+ + D-xylulose 5-phosphate in the system. D-xylulokinase;xylulose kinase;D-xyulokinase;D-xylulose kinase (EC 2.7.1.17), encoded by WP_040893019.1.
Subsystem: xylitol degradation

- 2-oxoglutarate + 5-aminopentanoate <=> glutarate semialdehyde + L-glutamate in the system. 5-aminovalerate aminotransferase;5-aminovalerate transaminase (EC 2.6.1.48), encoded by WP_040893021.1.
Subsystem: L-lysine degradation III

- 2-oxoglutarate + 5-aminopentanoate <=> glutarate semialdehyde + L-glutamate in the system. 5-aminovalerate aminotransferase;5-aminovalerate transaminase (EC 2.6.1.48), encoded by WP_040893021.1.
Subsystem: L-lysine degradation IV

- 2-oxoglutarate + 5-aminopentanoate <=> glutarate semialdehyde + L-glutamate in the system. 5-aminovalerate aminotransferase;5-aminovalerate transaminase (EC 2.6.1.48), encoded by WP_040893021.1.
Subsystem: L-lysine degradation X

- UDP-alpha-D-glucose + 2 NAD+ + H2O => 2 NADH + 3 H+ + UDP-alpha-D-glucuronate in the system. UDP-glucose 6-dehydrogenase;UDP-glucose dehydrogenase (EC 1.1.1.22), encoded by WP_008116056.1.
Subsystem: UDP-alpha-D-glucuronate biosynthesis (from UDP-glucose)

- UDP-alpha-D-glucose + 2 NAD+ + H2O => 2 NADH + 3 H+ + UDP-alpha-D-glucuronate in the system. UDP-glucose 6-dehydrogenase;UDP-glucose dehydrogenase (EC 1.1.1.22), encoded by WP_008116056.1.
- UDP-N-acetyl-alpha-D-glucosamine <=> UDP-N-acetyl-alpha-D-galactosamine in the system. UDP-N-acetylglucosamine C4-epimerase;UDP-N-acetylgalactosamine 4-epimerase;UDP-N-acetylglucosamine 4-epimerase;UDP-N-acetylglucosamine 4'-epimerase;UDP-N-acetyl-glucosamine 4-epimerase (EC 5.1.3.7), encoded by WP_008116047.1 or WP_008117641.1.
Subsystem: teichuronic acid biosynthesis (B. subtilis 168)

- UDP-alpha-D-glucose <=> UDP-alpha-D-galactose in the system. UDP-glucose 4-epimerase;UDP-galactose 4-epimerase;UDP-D-glucose/UDP-D-galactose 4-epimerase;UDP-glucose-4-epimerase (EC 5.1.3.2), encoded by WP_008116047.1 or WP_008117641.1.
- alpha-D-glucopyranose 1-phosphate <=> D-glucose-6-phosphate in the system. phosphoglucomutase;alpha-phosphoglucomutase (EC 5.4.2.2), encoded by WP_022361783.1.
Subsystem: D-galactose degradation I (Leloir pathway)

- UDP-alpha-D-glucose <=> UDP-alpha-D-galactose in the system. UDP-glucose 4-epimerase;UDP-galactose 4-epimerase;UDP-D-glucose/UDP-D-galactose 4-epimerase;UDP-glucose-4-epimerase (EC 5.1.3.2), encoded by WP_008116047.1 or WP_008117641.1.
- alpha-D-glucopyranose 1-phosphate <=> D-glucose-6-phosphate in the system. phosphoglucomutase;alpha-phosphoglucomutase (EC 5.4.2.2), encoded by WP_022361783.1.
Subsystem: D-galactose degradation V (Leloir pathway)

- UDP-alpha-D-glucose <=> UDP-alpha-D-galactose in the system. UDP-glucose 4-epimerase;UDP-galactose 4-epimerase;UDP-D-glucose/UDP-D-galactose 4-epimerase;UDP-glucose-4-epimerase (EC 5.1.3.2), encoded by WP_008116047.1 or WP_008117641.1.
Subsystem: D-galactose detoxification

- UDP-alpha-D-glucose <=> UDP-alpha-D-galactose in the system. UDP-glucose 4-epimerase;UDP-galactose 4-epimerase;UDP-D-glucose/UDP-D-galactose 4-epimerase;UDP-glucose-4-epimerase (EC 5.1.3.2), encoded by WP_008116047.1 or WP_008117641.1.
Subsystem: UDP-alpha-D-galactose biosynthesis

- UDP-alpha-D-glucose <=> UDP-alpha-D-galactose in the system. UDP-glucose 4-epimerase;UDP-galactose 4-epimerase;UDP-D-glucose/UDP-D-galactose 4-epimerase;UDP-glucose-4-epimerase (EC 5.1.3.2), encoded by WP_008116047.1 or WP_008117641.1.
Subsystem: colanic acid building blocks biosynthesis

- UDP-alpha-D-glucose <=> UDP-alpha-D-galactose in the system. UDP-glucose 4-epimerase;UDP-galactose 4-epimerase;UDP-D-glucose/UDP-D-galactose 4-epimerase;UDP-glucose-4-epimerase (EC 5.1.3.2), encoded by WP_008116047.1 or WP_008117641.1.
Subsystem: stachyose degradation

- UDP-N-acetyl-alpha-D-glucosamine <=> UDP-N-acetyl-alpha-D-mannosamine in the system. UDP-N-acetylglucosamine 2-epimerase;UDP-N-acetyl glucosamine 2-epimerase (EC 5.1.3.14), encoded by WP_008117914.1.
Subsystem: UDP-N-acetyl-alpha-D-mannosaminouronate biosynthesis

- UDP-N-acetyl-alpha-D-glucosamine <=> UDP-N-acetyl-alpha-D-galactosamine in the system. UDP-N-acetylglucosamine C4-epimerase;UDP-N-acetylgalactosamine 4-epimerase;UDP-N-acetylglucosamine 4-epimerase;UDP-N-acetylglucosamine 4'-epimerase;UDP-N-acetyl-glucosamine 4-epimerase (EC 5.1.3.7), encoded by WP_008116047.1 or WP_008117641.1.
Subsystem: UDP-N-acetyl-D-galactosamine biosynthesis I

- (R)-citramalate <=> citraconate + H2O in the system. (R)-2-methylmalate hydro-lyase (2-methylmaleate-forming) (EC 4.2.1.35), encoded by WP_008121117.1 or WP_008121123.1 or WP_022362276.1.
Subsystem: 2,5-xylenol and 3,5-xylenol degradation

- acetyl-CoA + formate <=> coenzyme A + pyruvate in the system. pyruvate formate-lyase;pyruvate formate lyase (EC 2.3.1.54), encoded by WP_022361671.1.
Subsystem: pyruvate fermentation to ethanol I

- D-glyceraldehyde 3-phosphate <=> glycerone phosphate in the system. triose phosphate isomerase;D-glyceraldehyde-3-phosphate aldose-ketose-isomerase;triosephosphate isomerase;triose-phosphate isomerase (EC 5.3.1.1), encoded by WP_008118245.1.
Subsystem: sucrose degradation V (sucrose alpha-glucosidase)

- ATP + hydrogencarbonate + pyruvate => ADP + oxaloacetate + H+ + phosphate in the system. pyruvate carboxylase (EC 6.4.1.1), encoded by WP_008118301.1 or WP_008119697.1.
Subsystem: Methanobacterium thermoautotrophicum biosynthetic metabolism

- (S)-1-pyrroline-5-carboxylate + NADH-P-OR-NOP + 2 H+ => NAD(P)+ + L-proline in the system. pyrroline-5-carboxylate reductase;PCA reductase (EC 1.5.1.2), encoded by WP_040893234.1.
- 2-oxoglutarate + L-ornithine <=> L-glutamate + L-glutamate-5-semialdehyde in the system. ornithine aminotransferase;ornithine delta-transaminase;ornithine delta-aminotransferase;ornithine-delta-aminotransferase (EC 2.6.1.13), encoded by WP_022360909.1.
Subsystem: L-arginine degradation VI (arginase 2 pathway)

- (S)-1-pyrroline-5-carboxylate + NADH-P-OR-NOP + 2 H+ => NAD(P)+ + L-proline in the system. pyrroline-5-carboxylate reductase;PCA reductase (EC 1.5.1.2), encoded by WP_040893234.1.
- 2-oxoglutarate + L-ornithine <=> L-glutamate + L-glutamate-5-semialdehyde in the system. ornithine aminotransferase;ornithine delta-transaminase;ornithine delta-aminotransferase;ornithine-delta-aminotransferase (EC 2.6.1.13), encoded by WP_022360909.1.
Subsystem: L-ornithine degradation II (Stickland reaction)

- 5-amino-1-(5-phospho-beta-D-ribosyl)imidazole + S-Adenosyl-L-methionine => 4-amino-2-methyl-5-(phosphooxymethyl)pyrimidine + carbon monoxide + 5'-deoxyadenosine + formate + L-methionine + 3 H+ in the system. phosphomethylpyrimidine synthase (EC 4.1.99.17), encoded by WP_040893317.1.
- 4-amino-2-methyl-5-(phosphooxymethyl)pyrimidine + ATP => ADP + 4-amino-2-methyl-5-(diphosphooxymethyl)pyrimidine in the system. 4-amino-2-methyl-5-phosphomethylpyrimidine kinase;HMP-P kinase;4-amino-2-methyl-5-hydroxymethylpyrimidine phosphate kinase;hydroxymethylpyrimidine phosphate (HMP-P) kinase (EC 2.7.4.7), encoded by WP_008120269.1.
Subsystem: 4-amino-2-methyl-5-diphosphomethylpyrimidine biosynthesis

- 4-amino-2-methyl-5-(phosphooxymethyl)pyrimidine + ATP => ADP + 4-amino-2-methyl-5-(diphosphooxymethyl)pyrimidine in the system. 4-amino-2-methyl-5-phosphomethylpyrimidine kinase;HMP-P kinase;4-amino-2-methyl-5-hydroxymethylpyrimidine phosphate kinase;hydroxymethylpyrimidine phosphate (HMP-P) kinase (EC 2.7.4.7), encoded by WP_008120269.1.
- 5-phospho-beta-D-ribosylamine + L-glutamate + diphosphate <=> L-glutamine + 5-phospho-alpha-D-ribose 1-diphosphate + H2O in the system. amidophosphoribosyltransferase;phosphoribosylpyrophosphate amidotransferase (EC 2.4.2.14), encoded by WP_008118682.1.
Subsystem: 4-amino-2-methyl-5-diphosphomethylpyrimidine biosynthesis (yeast)

- ATP + 4-amino-2-methyl-5-pyrimidinemethanol => ADP + 4-amino-2-methyl-5-(phosphooxymethyl)pyrimidine + H+ in the system. HMP kinase;4-amino-2-methyl-5-hydroxymethylpyrimidine kinase;hydroxymethylpyrimidine (HMP) kinase (EC 2.7.1.49), encoded by WP_008120269.1.
- 4-amino-2-methyl-5-(phosphooxymethyl)pyrimidine + ATP => ADP + 4-amino-2-methyl-5-(diphosphooxymethyl)pyrimidine in the system. 4-amino-2-methyl-5-phosphomethylpyrimidine kinase;HMP-P kinase;4-amino-2-methyl-5-hydroxymethylpyrimidine phosphate kinase;hydroxymethylpyrimidine phosphate (HMP-P) kinase (EC 2.7.4.7), encoded by WP_008120269.1.
Subsystem: hydroxymethylpyrimidine salvage

- ATP + H2O => ADP + H+ + phosphate in the system. glutathione-S conjugate export;glutathione S-conjugate transport (EC 7.6.2.3), encoded by WP_008116311.1. PMID 1455517.
Subsystem: glutathione-mediated detoxification II

- 2-oxoglutarate + 3-phospho-L-serine <=> 3-phosphooxypyruvate + L-glutamate in the system. phosphoserine transaminase;phosphoserine aminotransferase;3-phosphoserine aminotransferase (EC 2.6.1.52), encoded by WP_008119759.1.
- 3-phospho-D-glycerate + NAD+ <=> 3-phosphooxypyruvate + NADH + H+ in the system. D-3-phosphoglycerate dehydrogenase (EC 1.1.1.95), encoded by WP_008119757.1.
Subsystem: L-cysteine biosynthesis IX (Trichomonas vaginalis)

- 2-oxoglutarate + 3-phospho-L-serine <=> 3-phosphooxypyruvate + L-glutamate in the system. phosphoserine transaminase;phosphoserine aminotransferase;3-phosphoserine aminotransferase (EC 2.6.1.52), encoded by WP_008119759.1.
- 3-phospho-D-glycerate + NAD+ <=> 3-phosphooxypyruvate + NADH + H+ in the system. D-3-phosphoglycerate dehydrogenase (EC 1.1.1.95), encoded by WP_008119757.1.
Subsystem: L-serine biosynthesis I

- ATP + ribose-5-phosphate <=> AMP + H+ + 5-phospho-alpha-D-ribose 1-diphosphate in the system. ribose-phosphate pyrophosphokinase;ribose-phosphate diphosphokinase (EC 2.7.6.1), encoded by WP_022362120.1.
Subsystem: PRPP biosynthesis

- L-threonine => 2-oxobutanoate + ammonium in the system. L-threonine ammonia-lyase;threonine deaminase;threonine dehydratase;L-threonine deaminase (EC 4.3.1.19), encoded by WP_022361047.1.
Subsystem: L-threonine degradation V

- ATP + hydrogencarbonate + propanoyl-CoA <=> ADP + (S)-methylmalonyl-CoA + H+ + phosphate in the system. propionyl-CoA carboxylase;propionyl CoA carboxylase (EC 6.4.1.3), encoded by WP_147675011.1.
Subsystem: propanoyl CoA degradation I

- ATP + 5-(2-hydroxyethyl)-4-methylthiazole => ADP + H+ + 4-methyl-5-(2-phosphooxyethyl)thiazole in the system. hydroxyethylthiazole kinase (EC 2.7.1.50), encoded by WP_083790981.1.
- 4-amino-2-methyl-5-(diphosphooxymethyl)pyrimidine + H+ + 4-methyl-5-(2-phosphooxyethyl)thiazole => diphosphate + thiamine phosphate in the system. TMP diphosphorylase;thiamine-phosphate diphosphorylase;thiamine monophosphate pyrophosphorylase;thiamine phosphate synthase (EC 2.5.1.3), encoded by WP_008120269.1.
Subsystem: thiamine salvage II

- 4-amino-2-methyl-5-(diphosphooxymethyl)pyrimidine + H+ + 4-methyl-5-(2-phosphooxyethyl)thiazole => diphosphate + thiamine phosphate in the system. TMP diphosphorylase;thiamine-phosphate diphosphorylase;thiamine monophosphate pyrophosphorylase;thiamine phosphate synthase (EC 2.5.1.3), encoded by WP_008120269.1.
Subsystem: thiamine diphosphate biosynthesis IV (eukaryotes)

- prephenate + H+ <=> CO2 + 3-phenyl-2-oxopropanoate + H2O in the system. prephenate dehydratase (EC 4.2.1.51), encoded by WP_008119243.1.
Subsystem: L-phenylalanine biosynthesis III (cytosolic, plants)

- ATP + D-tagatofuranose 6-phosphate => ADP + H+ + D-tagatofuranose 1,6-bisphosphate in the system. 6-phosphotagatose kinase;D-tagatose-6-phosphate kinase (EC 2.7.1.144), encoded by WP_022361225.1.
Subsystem: D-galactosamine and N-acetyl-D-galactosamine degradation

- ATP + D-tagatofuranose 6-phosphate => ADP + H+ + D-tagatofuranose 1,6-bisphosphate in the system. 6-phosphotagatose kinase;D-tagatose-6-phosphate kinase (EC 2.7.1.144), encoded by WP_022361225.1.
Subsystem: N-acetyl-D-galactosamine degradation

- ATP + D-tagatofuranose 6-phosphate => ADP + H+ + D-tagatofuranose 1,6-bisphosphate in the system. 6-phosphotagatose kinase;D-tagatose-6-phosphate kinase (EC 2.7.1.144), encoded by WP_022361225.1.
Subsystem: lactose and galactose degradation I

- alpha-D-glucopyranose 1-phosphate <=> D-glucose-6-phosphate in the system. phosphoglucomutase;alpha-phosphoglucomutase (EC 5.4.2.2), encoded by WP_022361783.1.
Subsystem: UDP-alpha-D-glucose biosynthesis I

- alpha-D-glucopyranose 1-phosphate <=> D-glucose-6-phosphate in the system. phosphoglucomutase;alpha-phosphoglucomutase (EC 5.4.2.2), encoded by WP_022361783.1.
- D-glucose-6-phosphate <=> beta-D-fructofuranose 6-phosphate in the system. phosphohexose isomerase;phosphoglucose isomerase;glucose-6-phosphate isomerase;Glucose-6-phosphate isomerase;glucose 6-phosphate isomerase (EC 5.3.1.9), encoded by WP_008120866.1.
Subsystem: chitin biosynthesis

- alpha-D-glucopyranose 1-phosphate <=> D-glucose-6-phosphate in the system. phosphoglucomutase;alpha-phosphoglucomutase (EC 5.4.2.2), encoded by WP_022361783.1.
Subsystem: glycogen biosynthesis III (from alpha-maltose 1-phosphate)

- alpha-D-glucopyranose 1-phosphate <=> D-glucose-6-phosphate in the system. phosphoglucomutase;alpha-phosphoglucomutase (EC 5.4.2.2), encoded by WP_022361783.1.
Subsystem: glycogen degradation II

- alpha-D-glucopyranose 1-phosphate <=> D-glucose-6-phosphate in the system. phosphoglucomutase;alpha-phosphoglucomutase (EC 5.4.2.2), encoded by WP_022361783.1.
Subsystem: starch degradation III

- alpha-D-glucopyranose 1-phosphate <=> D-glucose-6-phosphate in the system. phosphoglucomutase;alpha-phosphoglucomutase (EC 5.4.2.2), encoded by WP_022361783.1.
Subsystem: starch degradation V

- alpha-D-glucopyranose 1-phosphate <=> D-glucose-6-phosphate in the system. phosphoglucomutase;alpha-phosphoglucomutase (EC 5.4.2.2), encoded by WP_022361783.1.
- D-glucose-6-phosphate <=> beta-D-fructofuranose 6-phosphate in the system. phosphohexose isomerase;phosphoglucose isomerase;glucose-6-phosphate isomerase;Glucose-6-phosphate isomerase;glucose 6-phosphate isomerase (EC 5.3.1.9), encoded by WP_008120866.1.
Subsystem: sucrose degradation II (sucrose synthase)

- alpha-D-glucopyranose 1-phosphate <=> D-glucose-6-phosphate in the system. phosphoglucomutase;alpha-phosphoglucomutase (EC 5.4.2.2), encoded by WP_022361783.1.
- D-glucose-6-phosphate <=> beta-D-fructofuranose 6-phosphate in the system. phosphohexose isomerase;phosphoglucose isomerase;glucose-6-phosphate isomerase;Glucose-6-phosphate isomerase;glucose 6-phosphate isomerase (EC 5.3.1.9), encoded by WP_008120866.1.
Subsystem: sucrose degradation IV (sucrose phosphorylase)

- ATP + H+ + sulfate <=> adenosine 5'-phosphosulfate + diphosphate in the system. sulfate adenylyltransferase;ATP sulfurylase (EC 2.7.7.4), encoded by WP_008120424.1 or WP_008120425.1.
Subsystem: assimilatory sulfate reduction II

- ATP + H+ + sulfate <=> adenosine 5'-phosphosulfate + diphosphate in the system. sulfate adenylyltransferase;ATP sulfurylase (EC 2.7.7.4), encoded by WP_008120424.1 or WP_008120425.1.
Subsystem: assimilatory sulfate reduction III

- ATP + H+ + sulfate <=> adenosine 5'-phosphosulfate + diphosphate in the system. sulfate adenylyltransferase;ATP sulfurylase (EC 2.7.7.4), encoded by WP_008120424.1 or WP_008120425.1.
Subsystem: dissimilatory sulfate reduction I (to hydrogen sufide))

- ATP + H+ + sulfate <=> adenosine 5'-phosphosulfate + diphosphate in the system. sulfate adenylyltransferase;ATP sulfurylase (EC 2.7.7.4), encoded by WP_008120424.1 or WP_008120425.1.
Subsystem: dissimilatory sulfate reduction II (to thiosulfate)

- ATP + H+ + sulfate <=> adenosine 5'-phosphosulfate + diphosphate in the system. sulfate adenylyltransferase;ATP sulfurylase (EC 2.7.7.4), encoded by WP_008120424.1 or WP_008120425.1.
Subsystem: sulfate activation for sulfonation

- ATP + H+ + sulfate <=> adenosine 5'-phosphosulfate + diphosphate in the system. sulfate adenylyltransferase;ATP sulfurylase (EC 2.7.7.4), encoded by WP_008120424.1 or WP_008120425.1.
Subsystem: sulfite oxidation III

- 2-oxoglutarate + N2-succinyl-L-ornithine <=> N2-succinyl-L-glutamate 5-semialdehyde + L-glutamate in the system. succinylornithine transaminase (EC 2.6.1.81), encoded by WP_022360909.1.
Subsystem: L-arginine degradation II (AST pathway)

- CDP-DAG + sn-glycerol 3-phosphate => CMP + 1-(3-sn-phosphatidyl)-sn-glycerol 3-phosphate + H+ in the system. CDP-diacylglycerol glycerol-3-phosphate 3-phosphatidyltransferase;phosphatidylglycerophosphate synthase;CDP-diacylglycerol--glycerol-3-phosphate 3-phosphatidyltransferase;phosphatidylglycerolphosphate synthase (EC 2.7.8.5), encoded by WP_008118228.1.
Subsystem: cardiolipin biosynthesis II

- CDP-DAG + sn-glycerol 3-phosphate => CMP + 1-(3-sn-phosphatidyl)-sn-glycerol 3-phosphate + H+ in the system. CDP-diacylglycerol glycerol-3-phosphate 3-phosphatidyltransferase;phosphatidylglycerophosphate synthase;CDP-diacylglycerol--glycerol-3-phosphate 3-phosphatidyltransferase;phosphatidylglycerolphosphate synthase (EC 2.7.8.5), encoded by WP_008118228.1.
Subsystem: cardiolipin biosynthesis III

- CDP-DAG + sn-glycerol 3-phosphate => CMP + 1-(3-sn-phosphatidyl)-sn-glycerol 3-phosphate + H+ in the system. CDP-diacylglycerol glycerol-3-phosphate 3-phosphatidyltransferase;phosphatidylglycerophosphate synthase;CDP-diacylglycerol--glycerol-3-phosphate 3-phosphatidyltransferase;phosphatidylglycerolphosphate synthase (EC 2.7.8.5), encoded by WP_008118228.1.
Subsystem: phosphatidylglycerol biosynthesis I (plastidic)

- CDP-DAG + sn-glycerol 3-phosphate => CMP + 1-(3-sn-phosphatidyl)-sn-glycerol 3-phosphate + H+ in the system. CDP-diacylglycerol glycerol-3-phosphate 3-phosphatidyltransferase;phosphatidylglycerophosphate synthase;CDP-diacylglycerol--glycerol-3-phosphate 3-phosphatidyltransferase;phosphatidylglycerolphosphate synthase (EC 2.7.8.5), encoded by WP_008118228.1.
Subsystem: phosphatidylglycerol biosynthesis II (non-plastidic)

- acetyl-CoA + phosphate <=> acetyl phosphate + coenzyme A in the system. phosphate acetyltransferase;phosphotransacetylase (EC 2.3.1.8), encoded by WP_008119349.1.
Subsystem: sulfoacetaldehyde degradation I

- acetyl-CoA + phosphate <=> acetyl phosphate + coenzyme A in the system. phosphate acetyltransferase;phosphotransacetylase (EC 2.3.1.8), encoded by WP_008119349.1.
Subsystem: sulfolactate degradation II

- D-glucose-6-phosphate <=> beta-D-fructofuranose 6-phosphate in the system. phosphohexose isomerase;phosphoglucose isomerase;glucose-6-phosphate isomerase;Glucose-6-phosphate isomerase;glucose 6-phosphate isomerase (EC 5.3.1.9), encoded by WP_008120866.1.
Subsystem: D-sorbitol biosynthesis I

- D-glucose-6-phosphate <=> beta-D-fructofuranose 6-phosphate in the system. phosphohexose isomerase;phosphoglucose isomerase;glucose-6-phosphate isomerase;Glucose-6-phosphate isomerase;glucose 6-phosphate isomerase (EC 5.3.1.9), encoded by WP_008120866.1.
Subsystem: formaldehyde oxidation I

- D-glucose-6-phosphate <=> beta-D-fructofuranose 6-phosphate in the system. phosphohexose isomerase;phosphoglucose isomerase;glucose-6-phosphate isomerase;Glucose-6-phosphate isomerase;glucose 6-phosphate isomerase (EC 5.3.1.9), encoded by WP_008120866.1.
Subsystem: sucrose biosynthesis III

- putrescine + S-adenosyl 3-(methylsulfanyl)propylamine <=> S-methyl-5'-thioadenosine + H+ + spermidine in the system. spermidine synthase (EC 2.5.1.16), encoded by WP_022362403.1.
Subsystem: spermidine biosynthesis I

- ATP + 4'-phosphopantetheine + H+ => 3'-dephospho-CoA + diphosphate in the system. 4'-phosphopantetheine adenylyltransferase;pantetheine-phosphate adenylyltransferase;4'-phosphopantotheine adenylyltransferase (EC 2.7.7.3), encoded by WP_022361100.1.
Subsystem: coenzyme A biosynthesis I (prokaryotic)

- ATP + 4'-phosphopantetheine + H+ => 3'-dephospho-CoA + diphosphate in the system. 4'-phosphopantetheine adenylyltransferase;pantetheine-phosphate adenylyltransferase;4'-phosphopantotheine adenylyltransferase (EC 2.7.7.3), encoded by WP_022361100.1.
Subsystem: coenzyme A biosynthesis II (eukaryotic)

- oxaloacetate + H+ => CO2 + pyruvate in the system. oxaloacetate beta-decarboxylase;oxaloacetate decarboxylase (EC 4.1.1.112), encoded by WP_008119493.1.
Subsystem: methylgallate degradation

- oxaloacetate + H+ => CO2 + pyruvate in the system. oxaloacetate beta-decarboxylase;oxaloacetate decarboxylase (EC 4.1.1.112), encoded by WP_008119493.1.
Subsystem: protocatechuate degradation I (meta-cleavage pathway)

- oxaloacetate + H+ => CO2 + pyruvate in the system. oxaloacetate beta-decarboxylase;oxaloacetate decarboxylase (EC 4.1.1.112), encoded by WP_008119493.1.
Subsystem: syringate degradation

- 2-oxoglutarate + L-ornithine <=> L-glutamate + L-glutamate-5-semialdehyde in the system. ornithine aminotransferase;ornithine delta-transaminase;ornithine delta-aminotransferase;ornithine-delta-aminotransferase (EC 2.6.1.13), encoded by WP_022360909.1.
Subsystem: L-arginine degradation I (arginase pathway)

- ATP + coenzyme A + 2-succinylbenzoate => AMP + 4-(2'-carboxyphenyl)-4-oxobutyryl-CoA + diphosphate in the system. 2-succinylbenzoate--CoA ligase;o-succinylbenzoatemdashCoA ligase;o-succinylbenzoate--CoA ligase;O-succinylbenzoate-CoA ligase (EC 6.2.1.26), encoded by WP_008120695.1.
Subsystem: 2-carboxy-1,4-naphthoquinol biosynthesis

- ATP + L-methionine + H2O => diphosphate + phosphate + S-Adenosyl-L-methionine in the system. methionine adenosyltransferase;S-adenosylmethionine synthetase;S-adenosylmethionine synthase (EC 2.5.1.6), encoded by WP_008117584.1.
Subsystem: 2'-deoxymugineic acid phytosiderophore biosynthesis

- ATP + L-methionine + H2O => diphosphate + phosphate + S-Adenosyl-L-methionine in the system. methionine adenosyltransferase;S-adenosylmethionine synthetase;S-adenosylmethionine synthase (EC 2.5.1.6), encoded by WP_008117584.1.
Subsystem: L-methionine degradation I (to L-homocysteine)

- ATP + L-methionine + H2O => diphosphate + phosphate + S-Adenosyl-L-methionine in the system. methionine adenosyltransferase;S-adenosylmethionine synthetase;S-adenosylmethionine synthase (EC 2.5.1.6), encoded by WP_008117584.1.
Subsystem: S-adenosyl-L-methionine biosynthesis

- ATP + L-methionine + H2O => diphosphate + phosphate + S-Adenosyl-L-methionine in the system. methionine adenosyltransferase;S-adenosylmethionine synthetase;S-adenosylmethionine synthase (EC 2.5.1.6), encoded by WP_008117584.1.
Subsystem: ethylene biosynthesis I (plants)

- beta-nicotinamide D-ribonucleotide + H2O => ammonium + beta-nicotinate D-ribonucleotide in the system. NMN amidohydrolase (EC 3.5.1.42), encoded by WP_008118229.1.
Subsystem: NAD salvage pathway II (PNC IV cycle)

- ATP + nicotinate + 5-phospho-alpha-D-ribose 1-diphosphate + H2O => ADP + beta-nicotinate D-ribonucleotide + diphosphate + phosphate in the system. nicotinate phosphoribosyltransferase;nicotinate phosphoribosyl transferase (EC 6.3.4.21), encoded by WP_008118828.1.
Subsystem: NAD salvage pathway I (PNC VI cycle)

- ATP + nicotinate + 5-phospho-alpha-D-ribose 1-diphosphate + H2O => ADP + beta-nicotinate D-ribonucleotide + diphosphate + phosphate in the system. nicotinate phosphoribosyltransferase;nicotinate phosphoribosyl transferase (EC 6.3.4.21), encoded by WP_008118828.1.
Subsystem: NAD salvage pathway V (PNC V cycle)

- ATP + nicotinate + 5-phospho-alpha-D-ribose 1-diphosphate + H2O => ADP + beta-nicotinate D-ribonucleotide + diphosphate + phosphate in the system. nicotinate phosphoribosyltransferase;nicotinate phosphoribosyl transferase (EC 6.3.4.21), encoded by WP_008118828.1.
Subsystem: pyridine nucleotide cycling (plants)

- Amino-Acids-20 + 6-(methylsulfanyl)-2-oxohexanoate <=> 2-Oxo-carboxylates + L-dihomomethionine in the system. 2-oxo-6-methylthiohexanoate aminotransferase, encoded by WP_008120997.1.
Subsystem: aliphatic glucosinolate biosynthesis, side chain elongation cycle

- CPD-17927 + H2O => CPD-17926 + D-alanine in the system. D-alanyl-D-alanine carboxypeptidase;peptidoglycan DD-carboxypeptidase (EC 3.4.16.4), encoded by WP_008120235.1 or WP_083790973.1.
Subsystem: peptidoglycan maturation (meso-diaminopimelate containing)

- omega-saturated C55 dolichol phosphate + GDP-alpha-D-mannose => beta-D-mannosyl-(C55 omega-saturated dolichyl phosphate) + GDP in the system. dolichyl phosphate mannosyltransferase (EC 2.4.1.83), encoded by WP_008115996.1.
- UDP-alpha-D-glucose + omega-saturated C55 dolichol phosphate => beta-D-glucosyl-(C55 omega-saturated dolichyl phosphate) + UDP in the system. dolichol phosphate glucosyltransferase, encoded by WP_008116177.1. PMID 16946469, 18596046.
Subsystem: protein N-glycosylation (Haloferax volcanii)

- (-)CH2H4folate + NADP+ <=> 5-10-METHENYL-THF-GLU-N + NADPH in the system. NADP-dependent methylene tetrahydrofolate dehydrogenase;NADP+-dependent methylenetetrahydrofolate dehydrogenase;NADP-dependent methylenetetrahydrofolate dehydrogenase;5,10-methylenetetrahydrofolate:NADP+ oxidoreductase (EC 1.5.1.5), encoded by WP_040893213.1.
- 5-10-METHENYL-THF-GLU-N + H2O <=> FORMYL-THF-GLU-N + H+ in the system. methenyl tetrahydrofolate cyclohydrolase;methenyltetrahydrofolate cyclohydrolase;5,10-methenyltetrahydrofolate 5-hydrolase (decyclizing);5,10-methenyl-tetrahydropteroyl-[gamma-Glu] 5-hydrolase (decyclizing) (EC 3.5.4.9), encoded by WP_008119662.1 or WP_040893213.1.
Subsystem: formaldehyde oxidation VII (THF pathway)

- 5-10-METHENYL-THF-GLU-N + H2O <=> FORMYL-THF-GLU-N + H+ in the system. methenyl tetrahydrofolate cyclohydrolase;methenyltetrahydrofolate cyclohydrolase;5,10-methenyltetrahydrofolate 5-hydrolase (decyclizing);5,10-methenyl-tetrahydropteroyl-[gamma-Glu] 5-hydrolase (decyclizing) (EC 3.5.4.9), encoded by WP_008119662.1 or WP_040893213.1.
Subsystem: L-histidine degradation III

- acetyl-CoA + 3-(4-hydroxyphenyl)pyruvate + H2O => coenzyme A + 2-(4-hydroxybenzyl)-malate + H+ in the system. 2-(4-hydroxybenzyl)-malate synthase, encoded by WP_040893266.1. PMID 22998630.
Subsystem: 3-hydroxy-L-homotyrosine biosynthesis

- (S)-malate + NADP+ => CO2 + NADPH + pyruvate in the system. malate dehydrogenase (oxaloacetate-decarboxylating) (NADP+) (EC 1.1.1.40), encoded by WP_008120459.1.
Subsystem: C4 photosynthetic carbon assimilation cycle, NADP-ME type